Fatty acid biosynthesis in Nitratifractor salsuginis DSM 16511
Subsystem of KBase model GCF_000186245.1, a genome-scale metabolic model of Nitratifractor salsuginis DSM 16511. It holds 29 reactions and 10 genes.
The model file names no subsystems; reactions are grouped by the subsystem or pathway that their identifiers have in BiGG, VMH, KEGG or MetaCyc, so a group may be only a fragment of its pathway.

1. biotin-carboxyl-carrier-protein:carbon-dioxide ligase (ADP-forming) (rxn06672_c0), EC 6.3.4.14
   ATP + H2CO3 + Holo-[carboxylase] ⇌ ADP + Phosphate + H+ + Carboxybiotin-carboxyl-carrier protein  (cytosol)
   Genes: NITSA_RS10080 and NITSA_RS10075
   KEGG R04385

2. Dodecanoyl-[acyl-carrier protein]:malonyl-CoA C-acyltransferase(decarboxylating, oxoacyl- and enoyl-reducing) (rxn05324_c0), EC 1.3.1.9, 2.3.1.86
   NADH + 2 H+ + (2E)-Dodecenoyl-[acp] → NAD + Dodecanoyl-ACP  (cytosol)
   Genes: NITSA_RS05765
   KEGG R04724

3. dodecanoyl-[acyl-carrier-protein]:malonyl-[acyl-carrier-protein] C-acyltransferase (decarboxylating) (rxn05345_c0), EC 2.3.1.179, 2.3.1.180, 2.3.1.41
   Dodecanoyl-ACP + Malonyl-acyl-carrierprotein- → CO2 + 3-oxotetradecanoyl-acp + ACP  (cytosol)
   Genes: NITSA_RS01560 and NITSA_RS02675
   KEGG R04726

4. (3R)-3-Hydroxytetradecanoyl-[acyl-carrier-protein]:NADP+ oxidoreductase (rxn05342_c0), EC 1.1.1.100, 2.3.1.85, 2.3.1.86
   NADP + HMA ⇌ NADPH + 3-oxotetradecanoyl-acp  (cytosol)
   Genes: NITSA_RS04675 and NITSA_RS02500
   KEGG R04566

5. [Acyl-carrier-protein] acetyltransferase (rxn05458_c0)
   CoA + H+ + hexadecanoyl-acp ⇌ Palmitoyl-CoA + ACP  (cytosol)
   Genes: NITSA_RS04055

6. Malonyl-CoA:[acyl-carrier-protein] S-malonyltransferase (rxn05465_c0), EC 2.3.1.39, 2.3.1.85, 2.3.1.86
   H+ + Malonyl-CoA + ACP ⇌ CoA + Malonyl-acyl-carrierprotein-  (cytosol)
   Genes: NITSA_RS04055
   KEGG R01626

7. butyryl-[acyl-carrier protein]:malonyl-[acyl-carrier-protein] C-acyltransferase (decarboxylating) (rxn05346_c0), EC 2.3.1.179, 2.3.1.180, 2.3.1.41
   Butyryl-ACP + Malonyl-acyl-carrierprotein- → CO2 + 3-Oxohexanoyl-[acp] + ACP  (cytosol)
   Genes: NITSA_RS01560 and NITSA_RS02675
   KEGG R04952

8. (3R)-3-Hydroxyhexanoyl-[acyl-carrier-protein]:NADP+ oxidoreductase (rxn05337_c0), EC 1.1.1.100, 2.3.1.85, 2.3.1.86
   NADP + D-3-Hydroxyhexanoyl-[acp] ⇌ NADPH + 3-Oxohexanoyl-[acp]  (cytosol)
   Genes: NITSA_RS02500 and NITSA_RS04675
   KEGG R04953

9. acetyl-CoA:[acyl-carrier-protein] S-acetyltransferase (rxn05349_c0), EC 2.3.1.179, 2.3.1.180, 2.3.1.38
   Acetyl-CoA + ACP ⇌ CoA + Acetyl-ACP  (cytosol)
   Genes: NITSA_RS01560 and NITSA_RS02675
   KEGG R01624

10. Acyl-[acyl-carrier-protein]:malonyl-[acyl-carrier-protein] C-acyltransferase (decarboxylating) (rxn05347_c0), EC 2.3.1.179, 2.3.1.180, 2.3.1.41
   Malonyl-acyl-carrierprotein- + Acetyl-ACP → CO2 + Acetoacetyl-ACP + ACP  (cytosol)
   Genes: NITSA_RS01560 and NITSA_RS02675
   KEGG R04355

11. (3R)-3-Hydroxybutanoyl-[acyl-carrier protein]:NADP+ oxidoreductase (rxn05339_c0), EC 1.1.1.100, 2.3.1.85, 2.3.1.86
   NADP + (R)-3-Hydroxybutanoyl-[acyl-carrier protein] ⇌ NADPH + Acetoacetyl-ACP  (cytosol)
   Genes: NITSA_RS04675 and NITSA_RS02500
   KEGG R04533

12. fatty-acyl-ACP synthase (n-C14:0ACP), mitochondrial (rxn09436_c0)
   H2O + 2 NADP + CO2 + Myristoyl-ACP + ACP → 2 NADPH + 2 H+ + Dodecanoyl-ACP + Malonyl-acyl-carrierprotein-  (cytosol)

13. hexanoyl-[acyl-carrier protein]:malonyl-[acyl-carrier-protein] C-acyltransferase (decarboxylating) (rxn05350_c0), EC 2.3.1.179, 2.3.1.180, 2.3.1.41
   H+ + Hexanoyl-ACP + Malonyl-acyl-carrierprotein- → CO2 + 3-oxooctanoyl-acp + ACP  (cytosol)
   Genes: NITSA_RS01560 and NITSA_RS02675
   KEGG R04957

14. (3R)-3-Hydroxyoctanoyl-[acyl-carrier-protein]:NADP+ oxidoreductase (rxn05341_c0), EC 1.1.1.100, 2.3.1.85, 2.3.1.86
   NADP + (R)-3-Hydroxyoctanoyl-[acyl-carrier protein] ⇌ NADPH + H+ + 3-oxooctanoyl-acp  (cytosol)
   Genes: NITSA_RS02500 and NITSA_RS04675
   KEGG R04536

15. Decanoyl-[acyl-carrier protein]:malonyl-[acyl-carrier-protein] C-acyltransferase (decarboxylating) (rxn05348_c0), EC 2.3.1.179, 2.3.1.180, 2.3.1.41
   Decanoyl-ACP + Malonyl-acyl-carrierprotein- → CO2 + 3-oxododecanoyl-acp + ACP  (cytosol)
   Genes: NITSA_RS01560 and NITSA_RS02675
   KEGG R04963

16. (3R)-3-Hydroxydodecanoyl-[acyl-carrier-protein]:NADP+ oxidoreductase (rxn05340_c0), EC 1.1.1.100, 2.3.1.85, 2.3.1.86
   NADP + D-3-Hydroxydodecanoyl-[acp] ⇌ NADPH + 3-oxododecanoyl-acp  (cytosol)
   Genes: NITSA_RS04675 and NITSA_RS02500
   KEGG R04964

17. Tetradecanoyl-[acyl-carrier protein]:malonyl-[acyl-carrier-protein] C-acyltransferase (decarboxylating) (rxn05344_c0), EC 2.3.1.179, 2.3.1.180, 2.3.1.41
   Myristoyl-ACP + Malonyl-acyl-carrierprotein- → CO2 + 3-oxohexadecanoyl-acp + ACP  (cytosol)
   Genes: NITSA_RS01560 and NITSA_RS02675
   KEGG R04968

18. (3R)-3-Hydroxypalmitoyl-[acyl-carrier-protein]:NADP+ oxidoreductase (rxn05336_c0), EC 1.1.1.100, 2.3.1.85, 2.3.1.86
   NADP + R-3-hydroxypalmitoyl-acyl-carrierprotein- ⇌ NADPH + 3-oxohexadecanoyl-acp  (cytosol)
   Genes: NITSA_RS04675 and NITSA_RS02500
   KEGG R04543

19. Octanoyl-[acyl-carrier protein]:malonyl-[acyl-carrier-protein] C-acyltransferase (decarboxylating) (rxn05343_c0), EC 2.3.1.179, 2.3.1.180, 2.3.1.41
   Octanoyl-ACP + Malonyl-acyl-carrierprotein- → CO2 + 3-oxodecanoyl-acp + ACP  (cytosol)
   Genes: NITSA_RS01560 and NITSA_RS02675
   KEGG R04960

20. (3R)-3-Hydroxydecanoyl-[acyl-carrier-protein]:NADP+ oxidoreductase (rxn05338_c0), EC 1.1.1.100, 2.3.1.85, 2.3.1.86
   NADP + (R)-3-Hydroxydecanoyl-[acyl-carrier protein] ⇌ NADPH + H+ + 3-oxodecanoyl-acp  (cytosol)
   Genes: NITSA_RS02500 and NITSA_RS04675
   KEGG R04534

21. Decanoyl-[acyl-carrier protein]:malonyl-CoA C-acyltransferase(decarboxylating, oxoacyl- and enoyl-reducing) (rxn05327_c0), EC 1.3.1.9, 2.3.1.86
   NADH + 2 H+ + (2E)-Decenoyl-[acp] → NAD + Decanoyl-ACP  (cytosol)
   Genes: NITSA_RS05765
   KEGG R04961

22. Butyryl-[acyl-carrier protein]:malonyl-CoA C-acyltransferase(decarboxylating, oxoacyl- and enoyl-reducing) (rxn05322_c0), EC 1.3.1.9, 2.3.1.86
   NADH + 2 H+ + But-2-enoyl-[acyl-carrier protein] → NAD + Butyryl-ACP  (cytosol)
   Genes: NITSA_RS05765
   KEGG R04429

23. rxn07579 (rxn07579_c0), EC 1.3.1.-, 1.3.1.9
   NADH + H+ + (2E)-Octadecenoyl-[acp] ⇌ NAD + Stearoyl-[acyl-carrier protein]  (cytosol)
   Genes: NITSA_RS05765
   KEGG R07765

24. fatty-acid--CoA ligase (hexadecenoate), peroxisomal (rxn09450_c0)
   ATP + CoA + hexadecenoate → PPi + AMP + Hexadecenoyl-CoA  (cytosol)
   Genes: NITSA_RS10155 and NITSA_RS03955

25. Octanoyl-[acyl-carrier protein]:malonyl-CoA C-acyltransferase(decarboxylating, oxoacyl- and enoyl-reducing) (rxn05325_c0), EC 1.3.1.9, 2.3.1.86
   NADH + H+ + (2E)-Octenoyl-[acp] → NAD + Octanoyl-ACP  (cytosol)
   Genes: NITSA_RS05765
   KEGG R04958

26. Palmitate:CoA ligase (AMP-forming) (rxn00947_c0), EC 6.2.1.3
   ATP + CoA + Palmitate → PPi + AMP + H+ + Palmitoyl-CoA  (cytosol)
   Genes: NITSA_RS10155 and NITSA_RS03955
   KEGG R01280

27. Hexadecanoyl-[acyl-carrier protein]:malonyl-CoA C-acyltransferase(decarboxylating, oxoacyl- and enoyl-reducing) (rxn05328_c0), EC 1.3.1.9, 2.3.1.86
   NADH + H+ + (2E)-Hexadecenoyl-[acp] → NAD + hexadecanoyl-acp  (cytosol)
   Genes: NITSA_RS05765
   KEGG R04969

28. Tetradecanoyl-[acyl-carrier protein]:malonyl-CoA C-acyltransferase(decarboxylating, oxoacyl- and enoyl-reducing) (rxn05323_c0), EC 1.3.1.9, 2.3.1.86
   NADH + 2 H+ + (2E)-Tetradecenoyl-[acp] → NAD + Myristoyl-ACP  (cytosol)
   Genes: NITSA_RS05765
   KEGG R04966

29. Hexanoyl-[acyl-carrier protein]:malonyl-CoA C-acyltransferase(decarboxylating, oxoacyl- and enoyl-reducing) (rxn05326_c0), EC 1.3.1.9, 2.3.1.86
   NADH + H+ + (2E)-Hexenoyl-[acp] → NAD + Hexanoyl-ACP  (cytosol)
   Genes: NITSA_RS05765
   KEGG R04955

Genes: NITSA_RS01560, NITSA_RS02675, NITSA_RS10080, NITSA_RS10075, NITSA_RS05765, NITSA_RS04055, NITSA_RS04675, NITSA_RS02500, NITSA_RS10155, NITSA_RS03955